EMBL GEMs Ruminococcus champanellensis 18P13 JCM 17042 type strain 18P13: PHAs Metabolism
Organism: Ruminococcus champanellensis 18P13 JCM 17042 type strain 18P13
6 reactions and 1 gene.
The model file names no subsystems; reactions are grouped by the subsystem or pathway that their identifiers have in BiGG, VMH, KEGG or MetaCyc, so a group may be only a fragment of its pathway.

1. 3 Hydroxyacyl ACPCoA Transacylase (3HAACOAT140)
   (R)-3-Hydroxytetradecanoyl-[acyl-carrier protein] + CoA <=> Acyl carrier protein + (R)-3-hydroxytetradecanoyl-coa  (cytosol)

2. 3 Hydroxyacyl ACPCoA Transacylase (3HAACOAT60)
   (R)-3-Hydroxyhexanoyl-[acyl-carrier protein] + CoA <=> Acyl carrier protein + (R)-Hydroxyhexanoyl-CoA  (cytosol)

3. 3 Hydroxyacyl ACPCoA Transacylase (3HAACOAT80)
   (R)-3-Hydroxyoctanoyl-[acyl-carrier protein] + CoA <=> Acyl carrier protein + (R)-Hydroxyoctanoyl-CoA  (cytosol)

4. 3R  3 Hydroxyacyl CoANADP oxidoreductase (RHACOAR80), EC 1.1.1.36
   3-Oxooctanoyl-CoA + H+ + NADPH <=> NADP+ + (R)-Hydroxyoctanoyl-CoA  (cytosol)
   Genes: WP_041326554.1

5. 3R  3 Hydroxyacyl CoANADP oxidoreductase (RHACOAR60), EC 1.1.1.36
   3-Oxohexanoyl-CoA + H+ + NADPH <=> NADP+ + (R)-Hydroxyhexanoyl-CoA  (cytosol)
   Genes: WP_041326554.1

6. 3R  3 Hydroxyacyl CoANADP oxidoreductase (RHACOAR140), EC 1.1.1.36
   3-Oxotetradecanoyl-CoA + H+ + NADPH <=> NADP+ + (R)-3-hydroxytetradecanoyl-coa  (cytosol)
   Genes: WP_041326554.1